# Metabolic pathways - Sulfobacillus thermotolerans (part 6 of 7)
KEGG pathway sthr01100
Organism: Sulfobacillus thermotolerans (Prokaryotes > Bacteria > Clostridia > Sulfobacillus)
Genes are placed on KEGG's reference pathway by orthology. The organism may not use every step.

Further reactions:
  Folinic acid <=> 5,10-Methenyltetrahydrofolate. ATP + Folinic acid + H+ <=> ADP + Orthophosphate + 5,10-Methenyltetrahydrofolate (R02301, EC 6.3.3.2). Catalysed by glutamate formiminotransferase / 5-formyltetrahydrofolate cyclo-ligase: BXT84_08480.
  Tetrahydrofolate <=> 10-Formyltetrahydrofolate. L-Methionyl-tRNA + 10-Formyltetrahydrofolate <=> Tetrahydrofolate + N-Formylmethionyl-tRNA (R03940, EC 2.1.2.9). Catalysed by methionyl-tRNA formyltransferase: BXT84_11405.
  Tetrahydrofolate <=> 5,10-Methenyltetrahydrofolate. 5'-Phosphoribosylglycinamide + 5,10-Methenyltetrahydrofolate + H2O <=> 5'-Phosphoribosyl-N-formylglycinamide + Tetrahydrofolate (R04326, EC 2.1.2.2). Catalysed by phosphoribosylglycinamide formyltransferase 1: BXT84_08690.
  L-Methionine <=> Methanethiol. O-Acetyl-L-homoserine + Methanethiol <=> L-Methionine + Acetate (R00651, EC 2.5.1.49). Catalysed by O-acetylhomoserine (thiol)-lyase: BXT84_08990.
  Thiosulfate <=> Sulfite. Thiosulfate + Cyanide ion <=> Sulfite + Thiocyanate (R01931, EC 2.8.1.1). Catalysed by thiosulfate/3-mercaptopyruvate sulfurtransferase: BXT84_06385; thiosulfate sulfurtransferase: BXT84_13045.
  Adenosine <=> Adenine. Adenosine + Orthophosphate <=> Adenine + alpha-D-Ribose 1-phosphate (R01561, EC 2.4.2.1). Catalysed by purine-nucleoside/S-methyl-5'-thioadenosine phosphorylase / adenosine deaminase: BXT84_11005.
  AMP <=> Adenine. AMP + Diphosphate <=> Adenine + 5-Phospho-alpha-D-ribose 1-diphosphate (R00190, EC 2.4.2.7). Catalysed by adenine phosphoribosyltransferase: BXT84_05510.
  ATP <=> AMP. ATP + H2O <=> AMP + Diphosphate (R00087, EC 3.6.1.9). Catalysed by nucleoside triphosphate diphosphatase: BXT84_01565.
  3',5'-Cyclic AMP <=> AMP. 3',5'-Cyclic AMP + H2O <=> AMP (R00191, EC 3.1.4.53). Catalysed by 3',5'-cyclic-AMP phosphodiesterase: BXT84_09040, BXT84_15465.
  dATP <=> dADP. dATP + Pyruvate <=> dADP + Phosphoenolpyruvate (R01138, EC 2.7.1.40). Catalysed by pyruvate kinase: BXT84_11170.
  dADP <=> dAMP. ATP + dAMP <=> ADP + dADP (R01547, EC 2.7.4.3). Catalysed by adenylate kinase: BXT84_02520.
  dAMP <=> Deoxyadenosine. dAMP + H2O <=> Deoxyadenosine + Orthophosphate (R02088, EC 3.1.3.5). Catalysed by 5'/3'-nucleotidase: BXT84_06750, BXT84_13905.
  Sulfur <=> Hydrogen sulfide. 4 Sulfur + 4 H2O + Oxygen <=> 2 Hydrogen sulfide + 2 Sulfite (R07365, EC 1.13.11.55). Catalysed by sulfur oxygenase/reductase: BXT84_14815.
  Sulfite <=> Sulfate. Sulfite + Quinone + H2O <=> Sulfate + Hydroquinone (R11487, EC 1.8.5.6). Catalysed by sulfite dehydrogenase (quinone) subunit SoeA: BXT84_03370, BXT84_13970; sulfite dehydrogenase (quinone) subunit SoeB: BXT84_03375, BXT84_13965; sulfite dehydrogenase (quinone) subunit SoeC: BXT84_03380, BXT84_13960.
  L-Methionine <=> L-Methionine S-oxide. L-Methionine + Thioredoxin disulfide + H2O <=> L-Methionine S-oxide + Thioredoxin (R02025, EC 1.8.4.14). Catalysed by L-methionine (R)-S-oxide reductase: BXT84_06335, BXT84_14480.
  Cob(I)yrinate a,c diamide <=> Adenosyl cobyrinate a,c diamide. Cob(I)yrinate a,c diamide + ATP <=> Adenosyl cobyrinate a,c diamide + Triphosphate (R05220, EC 2.5.1.17). Catalysed by cob(I)alamin adenosyltransferase: BXT84_04465, BXT84_11250.
  1-(5'-Phosphoribosyl)-5-amino-4-imidazolecarboxamide <=> 5-Amino-4-imidazolecarboxyamide. 1-(5'-Phosphoribosyl)-5-amino-4-imidazolecarboxamide + Diphosphate <=> 5-Amino-4-imidazolecarboxyamide + 5-Phospho-alpha-D-ribose 1-diphosphate (R04378, EC 2.4.2.7). Catalysed by adenine phosphoribosyltransferase: BXT84_05510.
  IMP <=> Hypoxanthine. IMP + Diphosphate <=> Hypoxanthine + 5-Phospho-alpha-D-ribose 1-diphosphate (R01132, EC 2.4.2.8). Catalysed by hypoxanthine phosphoribosyltransferase: BXT84_08645.
  Dimethylallyl diphosphate <=> tRNA containing 6-isopentenyladenosine. Dimethylallyl diphosphate + tRNA adenine <=> Diphosphate + tRNA containing 6-isopentenyladenosine (R01122, EC 2.5.1.75). Catalysed by tRNA dimethylallyltransferase: BXT84_07330.
  3-Methyl-2-oxobutanoic acid <=> L-Valine. L-Valine + H2O + NAD+ <=> 3-Methyl-2-oxobutanoic acid + Ammonia + NADH + H+ (R01434, EC 1.4.1.9). Catalysed by leucine dehydrogenase: BXT84_05915.
  3-Methyl-2-oxobutanoic acid <=> [Dihydrolipoyllysine-residue (2-methylpropanoyl)transferase] S-(2-methylpropanoyl)dihydrolipoyllysine. 3-Methyl-2-oxobutanoic acid + Enzyme N6-(lipoyl)lysine <=> [Dihydrolipoyllysine-residue (2-methylpropanoyl)transferase] S-(2-methylpropanoyl)dihydrolipoyllysine + CO2 (R01701, EC 1.2.4.4). Catalysed by 2-oxoisovalerate dehydrogenase E1 component subunit alpha: BXT84_00980, BXT84_00985; 2-oxoisovalerate dehydrogenase E1 component subunit beta: BXT84_00990.
  2-Oxobutanoate <=> 2-(alpha-Hydroxypropyl)thiamine diphosphate. 2-Oxobutanoate + Thiamin diphosphate <=> 2-(alpha-Hydroxypropyl)thiamine diphosphate + CO2 (R10996, EC 1.2.4.4). Catalysed by 2-oxoisovalerate dehydrogenase E1 component subunit alpha: BXT84_00980, BXT84_00985; 2-oxoisovalerate dehydrogenase E1 component subunit beta: BXT84_00990.
  2-(alpha-Hydroxypropyl)thiamine diphosphate <=> Enzyme N6-(S-propyldihydrolipoyl)lysine. 2-(alpha-Hydroxypropyl)thiamine diphosphate + Enzyme N6-(lipoyl)lysine <=> Enzyme N6-(S-propyldihydrolipoyl)lysine + Thiamin diphosphate (R10997, EC 1.2.4.4). Catalysed by 2-oxoisovalerate dehydrogenase E1 component subunit alpha: BXT84_00980, BXT84_00985; 2-oxoisovalerate dehydrogenase E1 component subunit beta: BXT84_00990.
  (S)-3-Methyl-2-oxopentanoic acid <=> L-Isoleucine. L-Isoleucine + NAD+ + H2O <=> (S)-3-Methyl-2-oxopentanoic acid + Ammonia + NADH + H+ (R02196, EC 1.4.1.9). Catalysed by leucine dehydrogenase: BXT84_05915.
  (S)-3-Methyl-2-oxopentanoic acid <=> [Dihydrolipoyllysine-residue (2-methylpropanoyl)transferase] S-(2-methylbutanoyl)dihydrolipoyllysine. (S)-3-Methyl-2-oxopentanoic acid + Enzyme N6-(lipoyl)lysine <=> [Dihydrolipoyllysine-residue (2-methylpropanoyl)transferase] S-(2-methylbutanoyl)dihydrolipoyllysine + CO2 (R04225, EC 1.2.4.4). Catalysed by 2-oxoisovalerate dehydrogenase E1 component subunit alpha: BXT84_00980, BXT84_00985; 2-oxoisovalerate dehydrogenase E1 component subunit beta: BXT84_00990.
  (S)-2-Methylbutanoyl-CoA <=> [Dihydrolipoyllysine-residue (2-methylpropanoyl)transferase] S-(2-methylbutanoyl)dihydrolipoyllysine. (S)-2-Methylbutanoyl-CoA + Enzyme N6-(dihydrolipoyl)lysine <=> CoA + [Dihydrolipoyllysine-residue (2-methylpropanoyl)transferase] S-(2-methylbutanoyl)dihydrolipoyllysine (R03174, EC 2.3.1.168). Catalysed by 2-oxoisovalerate dehydrogenase E2 component (dihydrolipoyl transacylase): BXT84_00995.
  alpha-D-Glucose <=> D-Fructose (R00878, EC 5.3.1.5). Catalysed by xylose isomerase: BXT84_10520.
  D-Fructose 1-phosphate <=> Glycerone phosphate. D-Fructose 1-phosphate <=> Glycerone phosphate + D-Glyceraldehyde (R02568, EC 4.1.2.13). Catalysed by fructose-bisphosphate aldolase, class II: BXT84_06045; fructose-bisphosphate aldolase, class I: BXT84_04490.
  alpha-D-Glucose <=> beta-D-Glucose (R01602, EC 5.1.3.3). Catalysed by aldose 1-epimerase: BXT84_10525.
  beta-D-Glucose <=> beta-D-Glucose 6-phosphate. ATP + beta-D-Glucose <=> ADP + beta-D-Glucose 6-phosphate (R01600, EC 2.7.1.2). Catalysed by glucokinase: BXT84_09145.
  alpha-D-Glucose <=> Dextrin. Dextrin + H2O <=> D-Glucose + Dextrin (R01791, EC 3.2.1.3). Catalysed by glucoamylase: BXT84_08005.
  CTP <=> CMP. CTP + H2O <=> CMP + Diphosphate (R00515, EC 3.6.1.9, 3.6.1.-). Catalysed by nucleoside triphosphate diphosphatase: BXT84_01565; nucleoside triphosphate pyrophosphatase: BXT84_03655.
  CMP <=> Cytidine. CMP + H2O <=> Cytidine + Orthophosphate (R00511, EC 3.1.3.5). Catalysed by 5'/3'-nucleotidase: BXT84_06750, BXT84_13905.
  Cytidine <=> Uridine. Cytidine + H2O <=> Uridine + Ammonia (R01878, EC 3.5.4.5). Catalysed by cytidine deaminase: BXT84_04005.
  Uracil <=> Cytosine. Cytosine + H2O <=> Uracil + Ammonia (R00974, EC 3.5.4.1). Catalysed by cytosine/creatinine deaminase: BXT84_04775.
  Cytidine <=> Cytosine. Cytidine + Orthophosphate <=> Cytosine + alpha-D-Ribose 1-phosphate (R02296, EC 2.4.2.2). Catalysed by pyrimidine-nucleoside phosphorylase: BXT84_07565.
  CDP <=> CMP. ATP + CMP <=> ADP + CDP (R00512, EC 2.7.4.25). Catalysed by CMP/dCMP kinase: BXT84_06595.
  dCTP <=> dUTP. dCTP + H2O <=> dUTP + Ammonia (R02325, EC 3.5.4.13). Catalysed by dCTP deaminase: BXT84_14420.
  dUDP <=> dUMP. ATP + dUMP <=> ADP + dUDP (R02098, EC 2.7.4.9). Catalysed by dTMP kinase: BXT84_01410, BXT84_05980, BXT84_05985.
  dUMP <=> dCMP. dCMP + H2O <=> dUMP + Ammonia (R01663, EC 3.5.4.12). Catalysed by dCMP deaminase: BXT84_13820.
  D-Lysine <=> 6-Amino-2-oxohexanoate. D-Lysine + 2-Oxo acid <=> 6-Amino-2-oxohexanoate + D-Amino acid (R02851, EC 2.6.1.21). Catalysed by D-alanine transaminase: BXT84_11175.
  L-Serine <=> L-Cysteine. L-Serine + Hydrogen sulfide <=> L-Cysteine + H2O (R00891, EC 4.2.1.22). Catalysed by cystathionine beta-synthase: BXT84_12555.
  L-Serine <=> 5,10-Methylenetetrahydromethanopterin. L-Serine + 5,6,7,8-Tetrahydromethanopterin <=> 5,10-Methylenetetrahydromethanopterin + Glycine + H2O (R09099, EC 2.1.2.1). Catalysed by glycine hydroxymethyltransferase: glyA.
  D-Glycerate <=> 2-Hydroxy-3-oxopropanoate. D-Glycerate + NAD+ <=> 2-Hydroxy-3-oxopropanoate + NADH + H+ (R01745, EC 1.1.1.60). Catalysed by 2-hydroxy-3-oxopropionate reductase: BXT84_05195.
  D-Glycerate <=> 2-Hydroxy-3-oxopropanoate. D-Glycerate + NADP+ <=> 2-Hydroxy-3-oxopropanoate + NADPH + H+ (R01747, EC 1.1.1.60). Catalysed by 2-hydroxy-3-oxopropionate reductase: BXT84_05195.
  Chitobiose <=> N-Acetyl-D-glucosamine. Chitobiose + H2O <=> 2 N-Acetyl-D-glucosamine (R00022, EC 3.2.1.52). Catalysed by beta-N-acetylhexosaminidase: BXT84_14550.
  Uroporphyrinogen I <=> Coproporphyrinogen I. Uroporphyrinogen I <=> Coproporphyrinogen I + 4 CO2 (R04972, EC 4.1.1.37). Catalysed by uroporphyrinogen decarboxylase: BXT84_04800.
  Protoporphyrin <=> Magnesium protoporphyrin. ATP + Protoporphyrin + Magnesium cation + H2O <=> ADP + Orthophosphate + Magnesium protoporphyrin + 2 H+ (R03877, EC 6.6.1.1). Catalysed by magnesium chelatase subunit D: BXT84_08880.
  Heme <=> Heme O. Heme + H2O + trans,trans-Farnesyl diphosphate <=> Heme O + Diphosphate (R07411, EC 2.5.1.141). Catalysed by heme o synthase: BXT84_04635.
  Heme O <=> Heme A. Heme O + H2O + 2 Acceptor <=> Heme A + 2 Reduced acceptor (R07412, EC 1.17.99.9). Catalysed by heme a synthase: BXT84_05960.
  Hydroxyproline <=> L-1-Pyrroline-3-hydroxy-5-carboxylate. Hydroxyproline + NAD+ <=> L-1-Pyrroline-3-hydroxy-5-carboxylate + NADH + H+ (R03291, EC 1.5.1.2). Catalysed by pyrroline-5-carboxylate reductase: BXT84_09150.
  Hydroxyproline <=> L-1-Pyrroline-3-hydroxy-5-carboxylate. Hydroxyproline + NADP+ <=> L-1-Pyrroline-3-hydroxy-5-carboxylate + NADPH + H+ (R03293, EC 1.5.1.2). Catalysed by pyrroline-5-carboxylate reductase: BXT84_09150.
  alpha-D-Ribose 1-phosphate <=> D-Ribose 5-phosphate (R01057, EC 5.4.2.2, 5.4.2.7). Catalysed by phosphopentomutase: BXT84_07560; phosphomannomutase / phosphoglucomutase: BXT84_13110.
  UMP <=> UTP. UTP + H2O <=> UMP + Diphosphate (R00662, EC 3.6.1.9, 3.6.1.-). Catalysed by nucleoside triphosphate diphosphatase: BXT84_01565; nucleoside triphosphate pyrophosphatase: BXT84_03655.
  UMP <=> Uridine. UMP + H2O <=> Uridine + Orthophosphate (R00963, EC 3.1.3.5). Catalysed by 5'/3'-nucleotidase: BXT84_06750, BXT84_13905.
  UMP <=> Uracil. UMP + Diphosphate <=> Uracil + 5-Phospho-alpha-D-ribose 1-diphosphate (R00966, EC 2.4.2.9). Catalysed by uracil phosphoribosyltransferase: BXT84_13020; pyrimidine operon attenuation protein / uracil phosphoribosyltransferase: BXT84_11110.
  Riboflavin <=> FMN. FMN + H2O <=> Riboflavin + Orthophosphate (R00548, EC 3.1.3.102). Catalysed by FMN hydrolase / 5-amino-6-(5-phospho-D-ribitylamino)uracil phosphatase: BXT84_01655.
  Thiamin diphosphate <=> Thiamin triphosphate. Thiamin diphosphate + ADP <=> Thiamin triphosphate + AMP (R11319, EC 2.7.4.3). Catalysed by adenylate kinase: BXT84_02520.
  1-Phosphatidyl-D-myo-inositol <=> Inositol 1-phosphate. 1-Phosphatidyl-D-myo-inositol + H2O <=> Inositol 1-phosphate + 1,2-Diacyl-sn-glycerol (R03332, EC 3.1.4.3). Catalysed by phospholipase C: BXT84_01280, BXT84_10740.
  Links Menaquinol and Menaquinone. 2 Menaquinol + Oxygen + n H+ <=> 2 Menaquinone + 2 H2O + n H+ (R09492, EC 7.1.1.5). Catalysed by cytochrome aa3-600 menaquinol oxidase subunit II: BXT84_13920; cytochrome aa3-600 menaquinol oxidase subunit I: BXT84_13925; cytochrome aa3-600 menaquinol oxidase subunit III: BXT84_13930.
  Menaquinone <=> Menaquinol. Menaquinone + H+ + NADH <=> Menaquinol + NAD+ (R02964, EC 1.6.5.2). Catalysed by NAD(P)H dehydrogenase (quinone): BXT84_06020.
  2-Polyprenyl-6-methoxy-1,4-benzoquinone <=> 2-Polyprenyl-3-methyl-6-methoxy-1,4-benzoquinone. 2-Polyprenyl-6-methoxy-1,4-benzoquinone + S-Adenosyl-L-methionine <=> 2-Polyprenyl-3-methyl-6-methoxy-1,4-benzoquinone + S-Adenosyl-L-homocysteine (R08774). Catalysed by demethylmenaquinone methyltransferase / 2-methoxy-6-polyprenyl-1,4-benzoquinol methylase: BXT84_09355.
  Links Ubiquinol and Ubiquinone. 2 Ubiquinol + Oxygen + 4 H+ <=> 2 Ubiquinone + 2 H2O + 4 H+ (R11325, EC 7.1.1.7). Catalysed by cytochrome bd ubiquinol oxidase subunit I: BXT84_03905, BXT84_04110; cytochrome bd ubiquinol oxidase subunit II: BXT84_03900, BXT84_04115, BXT84_04585.
  meso-2,6-Diaminoheptanedioate <=> UDP-N-acetylmuramoyl-L-alanyl-gamma-D-glutamyl-meso-2,6-diaminopimelate. ATP + UDP-N-acetylmuramoyl-L-alanyl-D-glutamate + meso-2,6-Diaminoheptanedioate <=> ADP + Orthophosphate + UDP-N-acetylmuramoyl-L-alanyl-gamma-D-glutamyl-meso-2,6-diaminopimelate (R02788, EC 6.3.2.13). Catalysed by UDP-N-acetylmuramoyl-L-alanyl-D-glutamate--2,6-diaminopimelate ligase: BXT84_02080, BXT84_10910.
  UDP-N-acetylmuramoyl-L-alanyl-gamma-D-glutamyl-meso-2,6-diaminopimelate <=> UDP-N-acetylmuramoyl-L-alanyl-D-glutamyl-6-carboxy-L-lysyl-D-alanyl-D-alanine. ATP + UDP-N-acetylmuramoyl-L-alanyl-gamma-D-glutamyl-meso-2,6-diaminopimelate + D-Alanyl-D-alanine <=> ADP + Orthophosphate + UDP-N-acetylmuramoyl-L-alanyl-D-glutamyl-6-carboxy-L-lysyl-D-alanyl-D-alanine (R04617, EC 6.3.2.10). Catalysed by UDP-N-acetylmuramoyl-tripeptide--D-alanyl-D-alanine ligase: BXT84_10915.
  UDP-N-acetylmuramoyl-L-alanyl-D-glutamyl-6-carboxy-L-lysyl-D-alanyl-D-alanine <=> Undecaprenyl-diphospho-N-acetylmuramoyl-L-alanyl-D-glutamyl-meso-2,6-diaminopimeloyl-D-alanyl-D-alanine. UDP-N-acetylmuramoyl-L-alanyl-D-glutamyl-6-carboxy-L-lysyl-D-alanyl-D-alanine + di-trans,poly-cis-Undecaprenyl phosphate <=> UMP + Undecaprenyl-diphospho-N-acetylmuramoyl-L-alanyl-D-glutamyl-meso-2,6-diaminopimeloyl-D-alanyl-D-alanine (R05630, EC 2.7.8.13). Catalysed by phospho-N-acetylmuramoyl-pentapeptide-transferase: BXT84_10920.
  Undecaprenyl-diphospho-N-acetylmuramoyl-L-alanyl-D-glutamyl-meso-2,6-diaminopimeloyl-D-alanyl-D-alanine <=> Undecaprenyl-diphospho-N-acetylmuramoyl-(N-acetylglucosamine)-L-alanyl-D-glutamyl-meso-2,6-diaminopimeloyl-D-alanyl-D-alanine. Undecaprenyl-diphospho-N-acetylmuramoyl-L-alanyl-D-glutamyl-meso-2,6-diaminopimeloyl-D-alanyl-D-alanine + UDP-N-acetyl-alpha-D-glucosamine <=> Undecaprenyl-diphospho-N-acetylmuramoyl-(N-acetylglucosamine)-L-alanyl-D-glutamyl-meso-2,6-diaminopimeloyl-D-alanyl-D-alanine + UDP (R05032, EC 2.4.1.227). Catalysed by UDP-N-acetylglucosamine--N-acetylmuramyl-(pentapeptide) pyrophosphoryl-undecaprenol N-acetylglucosamine transferase: BXT84_10930.
  UDP-glucose <=> D-Glucose 1-phosphate. UDP-glucose + H2O <=> UMP + D-Glucose 1-phosphate (R00287, EC 3.6.1.9). Catalysed by nucleoside triphosphate diphosphatase: BXT84_01565.
  Sucrose <=> D-Glucose + D-Fructose. Sucrose + H2O <=> D-Fructose + D-Glucose (R00801, EC 3.2.1.20). Catalysed by alpha-glucosidase: BXT84_06195.
  UDP-glucose <=> alpha,alpha'-Trehalose 6-phosphate. UDP-glucose + alpha-D-Glucose 6-phosphate <=> UDP + alpha,alpha'-Trehalose 6-phosphate (R02737, EC 2.4.1.15). Catalysed by trehalose 6-phosphate synthase: BXT84_11920.
  alpha,alpha'-Trehalose 6-phosphate <=> alpha,alpha-Trehalose. alpha,alpha'-Trehalose 6-phosphate + H2O <=> alpha,alpha-Trehalose + Orthophosphate (R02778, EC 3.1.3.12). Catalysed by trehalose 6-phosphate phosphatase: BXT84_11915.
  Cellobiose <=> D-Glucose. Cellobiose + H2O <=> 2 D-Glucose (R00306, EC 3.2.1.21). Catalysed by beta-glucosidase: BXT84_03205, BXT84_14660, BXT84_15025.
  Cellodextrin <=> Cellobiose. Cellodextrin + (n-2) H2O <=> (n-2) D-Glucose + Cellobiose (R02887, EC 3.2.1.21). Catalysed by beta-glucosidase: BXT84_03205, BXT84_14660, BXT84_15025.
  beta-D-Glucoside <=> D-Glucose. beta-D-Glucoside + H2O <=> D-Glucose + ROH (R03527, EC 3.2.1.21). Catalysed by beta-glucosidase: BXT84_03205, BXT84_14660, BXT84_15025.
  D-Glucuronolactone <=> D-Glucarate. D-Glucuronolactone + NAD+ + 2 H2O <=> D-Glucarate + NADH + H+ (R02957, EC 1.2.1.3). Catalysed by aldehyde dehydrogenase (NAD+): BXT84_07630.
  2,5-Dioxopentanoate <=> 2-Oxoglutarate. 2,5-Dioxopentanoate + NAD+ + H2O <=> 2-Oxoglutarate + NADH + H+ (R11768, EC 1.2.1.-). Catalysed by alpha-ketoglutaric semialdehyde dehydrogenase: BXT84_12080.
  L-Gulonate <=> D-Fructuronate. L-Gulonate + NAD+ <=> D-Fructuronate + NADH + H+ (R10848, EC 1.1.1.380). Catalysed by L-gulonate 5-dehydrogenase: BXT84_13465.
  O-Succinyl-L-homoserine <=> 2-Oxobutanoate. O-Succinyl-L-homoserine + H2O <=> 2-Oxobutanoate + Succinate + Ammonia (R00999, EC 2.5.1.48). Catalysed by cystathionine gamma-synthase: BXT84_11885, BXT84_12285.
  O-Succinyl-L-homoserine <=> L-Homocysteine. O-Succinyl-L-homoserine + Hydrogen sulfide <=> L-Homocysteine + Succinate (R01288, EC 2.5.1.48). Catalysed by cystathionine gamma-synthase: BXT84_11885, BXT84_12285.
  Indole-3-acetaldehyde <=> Indole-3-acetate. Indole-3-acetaldehyde + NAD+ + H2O <=> Indole-3-acetate + NADH + H+ (R02678, EC 1.2.1.3). Catalysed by aldehyde dehydrogenase (NAD+): BXT84_07630.
  (Indol-3-yl)acetamide <=> Indole-3-acetate. (Indol-3-yl)acetamide + H2O <=> Indole-3-acetate + Ammonia (R03096, EC 3.5.1.4). Catalysed by amidase: BXT84_04710, BXT84_10625.
  Phenylacetyl-CoA <=> Phenylacetic acid. Phenylacetyl-CoA + H2O <=> Phenylacetic acid + CoA (R09840, EC 3.1.2.-). Catalysed by acyl-CoA thioesterase: BXT84_07605.
  L-Formylkynurenine <=> Formylanthranilate. L-Formylkynurenine + H2O <=> Formylanthranilate + L-Alanine (R03936, EC 3.7.1.3). Catalysed by kynureninase: BXT84_11055.
  Anthranilate <=> L-Kynurenine. L-Kynurenine + H2O <=> Anthranilate + L-Alanine (R00987, EC 3.7.1.3). Catalysed by kynureninase: BXT84_11055.
  Nicotinate D-ribonucleotide <=> Nicotinate. Nicotinate D-ribonucleotide + Diphosphate + ADP + Orthophosphate <=> Nicotinate + 5-Phospho-alpha-D-ribose 1-diphosphate + ATP + H2O + H+ (R01724, EC 6.3.4.21). Catalysed by nicotinate phosphoribosyltransferase: BXT84_06575.
  Nicotinate <=> Nicotinamide. Nicotinamide + H2O <=> Nicotinate + Ammonia (R01268, EC 3.5.1.19). Catalysed by nicotinamidase/pyrazinamidase: BXT84_05015.
  Nicotinate D-ribonucleotide <=> Deamino-NAD+. Deamino-NAD+ + H2O <=> AMP + Nicotinate D-ribonucleotide (R03004, EC 3.6.1.9). Catalysed by nucleoside triphosphate diphosphatase: BXT84_01565.
  Nicotinate D-ribonucleotide <=> Nicotinate D-ribonucleoside. Nicotinate D-ribonucleotide + H2O <=> Nicotinate D-ribonucleoside + Orthophosphate (R03346, EC 3.1.3.5). Catalysed by 5'/3'-nucleotidase: BXT84_06750, BXT84_13905.
  NAD+ <=> NADP+. ATP + NAD+ <=> ADP + NADP+ (R00104, EC 2.7.1.23). Catalysed by NAD+ kinase: BXT84_05875.
  NAD+ <=> NADP+. NADPH + NAD+ + H+ <=> NADP+ + NADH + H+ (R13176, EC 7.1.1.1). Catalysed by proton-translocating NAD(P)+ transhydrogenase subunit alpha: BXT84_06165, BXT84_06170; proton-translocating NAD(P)+ transhydrogenase subunit beta: BXT84_06175.
  dGDP <=> dGTP. dGTP + Pyruvate <=> dGDP + Phosphoenolpyruvate (R01858, EC 2.7.1.40). Catalysed by pyruvate kinase: BXT84_11170.
  dGDP <=> dGMP. ATP + dGMP <=> ADP + dGDP (R02090, EC 2.7.4.8). Catalysed by guanylate kinase: BXT84_14520.
  dCDP <=> dCMP. ATP + dCMP <=> ADP + dCDP (R01665, EC 2.7.4.25). Catalysed by CMP/dCMP kinase: BXT84_06595.
  4-Methyl-2-oxopentanoate <=> L-Leucine. L-Leucine + H2O + NAD+ <=> 4-Methyl-2-oxopentanoate + Ammonia + NADH + H+ (R01088, EC 1.4.1.9). Catalysed by leucine dehydrogenase: BXT84_05915.
  Links Enzyme N6-(lipoyl)lysine + 4-Methyl-2-oxopentanoate and [Dihydrolipoyllysine-residue (2-methylpropanoyl)transferase] S-(3-methylbutanoyl)dihydrolipoyllysine. 4-Methyl-2-oxopentanoate + Enzyme N6-(lipoyl)lysine <=> [Dihydrolipoyllysine-residue (2-methylpropanoyl)transferase] S-(3-methylbutanoyl)dihydrolipoyllysine + CO2 (R01702, EC 1.2.4.4). Catalysed by 2-oxoisovalerate dehydrogenase E1 component subunit alpha: BXT84_00980, BXT84_00985; 2-oxoisovalerate dehydrogenase E1 component subunit beta: BXT84_00990.
  L-Alanine <=> Pyruvate. L-Alanine + NAD+ + H2O <=> Pyruvate + Ammonia + NADH + H+ (R00396, EC 1.4.1.1). Catalysed by alanine dehydrogenase: BXT84_06415.
  L-Alanine <=> D-Alanine (R00401, EC 5.1.1.1). Catalysed by alanine racemase: BXT84_08495.
  Formate <=> CO2. Formate + NAD+ <=> H+ + CO2 + NADH (R00519, EC 1.17.1.9). Catalysed by formate dehydrogenase major subunit: BXT84_13490.
  Formyl-CoA <=> Oxalyl-CoA. Oxalyl-CoA <=> Formyl-CoA + CO2 (R01908, EC 4.1.1.8). Catalysed by oxalyl-CoA decarboxylase: BXT84_15730.
  Formyl-CoA + Oxalate <=> Oxalyl-CoA + Formate. Formyl-CoA + Oxalate <=> Formate + Oxalyl-CoA (R07290, EC 2.8.3.16). Catalysed by formyl-CoA transferase: BXT84_15735.
  4-Guanidinobutanamide <=> 4-Guanidinobutanoate. 4-Guanidinobutanamide + H2O <=> 4-Guanidinobutanoate + Ammonia (R03180, EC 3.5.1.4). Catalysed by amidase: BXT84_04710, BXT84_10625.
  D-Arginine <=> 5-Guanidino-2-oxopentanoate. D-Arginine + 2-Oxo acid <=> 5-Guanidino-2-oxopentanoate + D-Amino acid (R02924, EC 2.6.1.21). Catalysed by D-alanine transaminase: BXT84_11175.
  Indole <=> L-Tryptophan. L-Serine + Indole <=> L-Tryptophan + H2O (R00674, EC 4.2.1.20). Catalysed by tryptophan synthase alpha chain: BXT84_11490; tryptophan synthase beta chain: BXT84_11485.
  D-Gluconic acid <=> 6-Phospho-D-gluconate. ATP + D-Gluconic acid <=> ADP + 6-Phospho-D-gluconate (R01737, EC 2.7.1.12). Catalysed by gluconokinase: BXT84_10575.
  O-Phospho-L-serine <=> L-Cysteine. O-Phospho-L-serine + Hydrogen sulfide <=> L-Cysteine + Orthophosphate (R07274, EC 2.5.1.47). Catalysed by cysteine synthase: BXT84_05405, BXT84_09210.
  Thiamine <=> 5-(2-Hydroxyethyl)-4-methylthiazole + 4-Amino-5-hydroxymethyl-2-methylpyrimidine. Thiamine + H2O <=> 4-Amino-5-hydroxymethyl-2-methylpyrimidine + 5-(2-Hydroxyethyl)-4-methylthiazole + H+ (R02133, EC 3.5.99.2). Catalysed by thiaminase (transcriptional activator TenA): BXT84_09810.
  4-Amino-5-aminomethyl-2-methylpyrimidine <=> 4-Amino-5-hydroxymethyl-2-methylpyrimidine. 4-Amino-5-aminomethyl-2-methylpyrimidine + H2O <=> 4-Amino-5-hydroxymethyl-2-methylpyrimidine + Ammonia (R09993, EC 3.5.99.2). Catalysed by thiaminase (transcriptional activator TenA): BXT84_09810.
  Thymine <=> Thymidine. Thymidine + Orthophosphate <=> Thymine + 2-Deoxy-D-ribose 1-phosphate (R01570, EC 2.4.2.2). Catalysed by pyrimidine-nucleoside phosphorylase: BXT84_07565.
  Thymidine <=> dTMP. ATP + Thymidine <=> ADP + dTMP (R01567, EC 2.7.1.21). Catalysed by thymidine kinase: BXT84_04220.
  dTTP <=> dTMP. dTTP + H2O <=> dTMP + Diphosphate (R11323, EC 3.6.1.9, 3.6.1.-). Catalysed by nucleoside triphosphate diphosphatase: BXT84_01565; nucleoside triphosphate pyrophosphatase: BXT84_03655.
  Thymidine <=> dTMP. dTMP + H2O <=> Thymidine + Orthophosphate (R01569, EC 3.1.3.5). Catalysed by 5'/3'-nucleotidase: BXT84_06750, BXT84_13905.
  3-Oxopimeloyl-CoA <=> Glutaryl-CoA. 3-Oxopimeloyl-CoA + CoA <=> Glutaryl-CoA + Acetyl-CoA (R05586, EC 2.3.1.16). Catalysed by acetyl-CoA acyltransferase: BXT84_07390.
  Biotin <=> Biotinyl-5'-AMP. ATP + Biotin <=> Diphosphate + Biotinyl-5'-AMP (R01074, EC 6.3.4.15). Catalysed by BirA family transcriptional regulator, biotin operon repressor / biotin---[acetyl-CoA-carboxylase] ligase: BXT84_01850.
  Biotinyl-5'-AMP <=> Holo-[carboxylase]. Biotinyl-5'-AMP + Apo-[carboxylase] <=> AMP + Holo-[carboxylase] (R05145, EC 6.3.4.15). Catalysed by BirA family transcriptional regulator, biotin operon repressor / biotin---[acetyl-CoA-carboxylase] ligase: BXT84_01850.
  Allantoate <=> (S)-Ureidoglycine. Allantoate + H2O <=> (S)-Ureidoglycine + Ammonia + CO2 (R02423, EC 3.5.3.9). Catalysed by allantoate deiminase: BXT84_09440, BXT84_09465.
  Urea <=> HCO3-. Urea + 2 H2O <=> HCO3- + 2 Ammonia (R13420, EC 3.5.1.5). Catalysed by urease subunit alpha: BXT84_13885; urease subunit beta: BXT84_13890; urease subunit gamma: BXT84_13895.
  alpha-Maltose 1-phosphate <=> Amylose. alpha-Maltose 1-phosphate + Amylose(n) <=> Orthophosphate + Amylose(n+2) (R09994, EC 2.4.99.16). Catalysed by starch synthase (maltosyl-transferring): BXT84_11955.
  Starch <=> alpha-D-Glucose. Starch + H2O <=> D-Glucose + Starch (R01790, EC 3.2.1.3). Catalysed by glucoamylase: BXT84_08005.
  Starch <=> Dextrin. Starch <=> Dextrin + Maltose (R02112, EC 3.2.1.1). Catalysed by maltose alpha-D-glucosyltransferase / alpha-amylase: BXT84_11960.
  Maltodextrin <=> Maltose. Maltodextrin + H2O <=> Maltose (R11262, EC 3.2.1.1). Catalysed by maltose alpha-D-glucosyltransferase / alpha-amylase: BXT84_11960.
  Maltose <=> D-Glucose. Maltose + H2O <=> 2 D-Glucose (R00028, EC 3.2.1.20). Catalysed by alpha-glucosidase: BXT84_06195.
  Maltose <=> alpha,alpha-Trehalose (R01557, EC 5.4.99.16). Catalysed by maltose alpha-D-glucosyltransferase / alpha-amylase: BXT84_11960.
  S-Adenosyl-L-homocysteine <=> S-Inosyl-L-homocysteine. S-Adenosyl-L-homocysteine + H2O <=> S-Inosyl-L-homocysteine + Ammonia (R00193, EC 3.5.4.28). Catalysed by 5-methylthioadenosine/S-adenosylhomocysteine deaminase: BXT84_06725, BXT84_10395.
  Naringenin <=> Naringenin 7-O-beta-D-glucoside. Naringenin 7-O-beta-D-glucoside + H2O <=> Naringenin + beta-D-Glucose (R13081, EC 3.2.1.21). Catalysed by beta-glucosidase: BXT84_03205, BXT84_14660, BXT84_15025.
  (S)-3-Sulfolactate <=> 3-Sulfopyruvate. (S)-3-Sulfolactate + NAD+ <=> 3-Sulfopyruvate + NADH + H+ (R05693, EC 1.1.1.310). Catalysed by (S)-sulfolactate dehydrogenase: BXT84_07540.
  (S)-4-Hydroxymandelonitrile <=> Dhurrin. Dhurrin + H2O <=> (S)-4-Hydroxymandelonitrile + beta-D-Glucose (R10035, EC 3.2.1.21). Catalysed by beta-glucosidase: BXT84_03205, BXT84_14660, BXT84_15025.
  Methylamine <=> N-Methyl-L-glutamate. Methylamine + L-Glutamate <=> Ammonia + N-Methyl-L-glutamate (R01586, EC 2.1.1.21). Catalysed by methylamine---glutamate N-methyltransferase subunit C: BXT84_01705, BXT84_08290.
  (GalNAc)2 (GlcA)1 (S)2 <=> DWA-2. G12336 + H2O <=> DWA-2 + N-Acetylgalactosamine 4-sulfate (R07825, EC 3.2.1.35). Catalysed by hyaluronoglucosaminidase: BXT84_12015.
  Molybdoenzyme molybdenum cofactor <=> Guanylyl molybdenum cofactor. Molybdoenzyme molybdenum cofactor + GTP <=> Guanylyl molybdenum cofactor + Diphosphate (R11581, EC 2.7.7.77). Catalysed by molybdenum cofactor guanylyltransferase: BXT84_02740.
  5-Oxoproline <=> L-Glutamate. ATP + 5-Oxoproline + 2 H2O <=> ADP + Orthophosphate + L-Glutamate (R00251, EC 3.5.2.9). Catalysed by 5-oxoprolinase (ATP-hydrolysing) subunit A: BXT84_03340; 5-oxoprolinase (ATP-hydrolysing) subunit C: BXT84_03320.
  Propanoate <=> Propanoyl-CoA. ATP + Propanoate + CoA <=> AMP + Diphosphate + Propanoyl-CoA (R00925, EC 6.2.1.1). Catalysed by acetyl-CoA synthetase: BXT84_06095, BXT84_07480, BXT84_08040, BXT84_10020, BXT84_12030.
  Propanoate <=> Propanoyl phosphate. ATP + Propanoate <=> ADP + Propanoyl phosphate (R01353, EC 2.7.2.1). Catalysed by acetate kinase: BXT84_13700.
  Glycerone <=> Glycerone phosphate. Phosphoenolpyruvate + Glycerone <=> Pyruvate + Glycerone phosphate (R01012, EC 2.7.1.121). Catalysed by phosphoenolpyruvate---glycerone phosphotransferase subunit DhaK: BXT84_10470; phosphoenolpyruvate---glycerone phosphotransferase subunit DhaL: BXT84_10475.
  4-Aminobutyraldehyde <=> 4-Aminobutanoate. 4-Aminobutyraldehyde + NADP+ + H2O <=> 4-Aminobutanoate + NADPH + H+ (R01986, EC 1.2.1.3). Catalysed by aldehyde dehydrogenase (NAD+): BXT84_07630.
  4-Aminobutyraldehyde <=> 4-Aminobutanoate. 4-Aminobutyraldehyde + NAD+ + H2O <=> 4-Aminobutanoate + NADH + H+ (R02549, EC 1.2.1.3). Catalysed by aldehyde dehydrogenase (NAD+): BXT84_07630.
  Putrescine <=> 4-Aminobutyraldehyde. Putrescine + 2-Oxoglutarate <=> 4-Aminobutyraldehyde + L-Glutamate (R01155, EC 2.6.1.82). Catalysed by putrescine aminotransferase: BXT84_06685, BXT84_15820.
  Creatinine <=> Creatine. Creatinine + H2O <=> Creatine (R01884, EC 3.5.2.10). Catalysed by creatinine amidohydrolase: BXT84_11215.
  Creatinine <=> N-Methylhydantoin. Creatinine + H2O <=> N-Methylhydantoin + Ammonia (R02922, EC 3.5.4.21). Catalysed by cytosine/creatinine deaminase: BXT84_04775.
  L-Glutamate 5-semialdehyde <=> L-Glutamate. L-Glutamate 5-semialdehyde + NAD+ + H2O <=> L-Glutamate + NADH + H+ (R00245, EC 1.2.1.88). Catalysed by 1-pyrroline-5-carboxylate dehydrogenase: BXT84_01230.
  3'-Phosphoadenylyl sulfate <=> Adenylyl sulfate. 3'-Phosphoadenylyl sulfate + H2O <=> Adenylyl sulfate + Orthophosphate (R00508, EC 3.1.3.7). Catalysed by 3'(2'), 5'-bisphosphate nucleotidase: BXT84_06200.
  Raffinose <=> Sucrose. Raffinose + H2O <=> D-Galactose + Sucrose (R01103, EC 3.2.1.22). Catalysed by alpha-galactosidase: BXT84_10485.
